Prevotella_SEED_model (itsamit/BovineGut): Propanoate metabolism
Organism: an organism or community that the file does not name
8 reactions and 9 genes.
The model file names no subsystems; reactions are grouped by the subsystem or pathway that their identifiers have in BiGG, VMH, KEGG or MetaCyc, so a group may be only a fragment of its pathway.

1. (S)-2-Methyl-3-oxopropanoyl-CoA:pyruvate carboxyltransferase (rxn00678_c0), EC 2.1.3.1
   Pyruvate + D-methylmalonyl-CoA <-> Oxaloacetate + Propionyl-CoA  (cytosol_0)
   Genes: fig|6666666.670881.peg.652

2. Malonyl CoA pyruvate carboxytransferase (rxn00258_c0), EC 2.1.3.1
   Pyruvate + Malonyl-CoA <-> Acetyl-CoA + Oxaloacetate  (cytosol_0)
   Genes: fig|6666666.670881.peg.652

3. propanoyl CoA formate C propanoyltransferase (rxn04794_c0), EC 2.3.1.-, 2.3.1.54
   CoA + 2-Oxobutyrate <-> Formate + Propionyl-CoA  (cytosol_0)
   Genes: fig|6666666.670881.peg.1615 or fig|6666666.670881.peg.1312

4. propanoyl CoA phosphate propanoyltransferase (rxn00670_c0), EC 2.3.1.-, 2.3.1.222, 2.3.1.8
   Phosphate + Propionyl-CoA <-> CoA + Propionyl phosphate  (cytosol_0)
   Genes: fig|6666666.670881.peg.2371

5. ATP propanoate phosphotransferase (rxn00985_c0), EC 2.7.2.1, 2.7.2.15
   ATP + Propionate <-> ADP + Propionyl phosphate  (cytosol_0)
   Genes: fig|6666666.670881.peg.2370

6. S methylmalonyl CoA carboxy lyase propanoyl CoA forming (rxn00672_c0), EC 4.1.1.41, 4.1.1.94, 7.2.4.3
   H+ + D-methylmalonyl-CoA -> CO2 + Propionyl-CoA  (cytosol_0)
   Genes: fig|6666666.670881.peg.1733 or fig|6666666.670881.peg.1299

7. 3 oxopropanoate NADP plus oxidoreductase CoA malonylating (rxn00532_c0), EC 1.2.1.-, 1.2.1.18, 1.2.1.75
   NADP + CoA + 3-Oxopropanoate <-> NADPH + H+ + Malonyl-CoA  (cytosol_0)
   Genes: fig|6666666.670881.peg.47

8. (2S,3R)-3-Hydroxybutane-1,2,3-tricarboxylate hydro-lyase (rxn03061_c0), EC 4.2.1.99
   Methylisocitrate <-> H2O + cis-2-Methylaconitate  (cytosol_0)
   Genes: fig|6666666.670881.peg.820